Isoquinoline alkaloid biosynthesis in Oenococcus oeni (strain ATCC BAA-331 / PSU-1)
Subsystem of Path2Models BMID000000141022, a genome-scale metabolic model of Oenococcus oeni (strain ATCC BAA-331 / PSU-1). It holds 1 reaction.
The model assigns no subsystems; reactions are grouped by the KEGG pathway of their KEGG reaction, so a group may be only a fragment of its pathway. Arrows are two-way because the pipeline did not curate directions.

- 2-oxoglutarate + L-tyrosine zwitterion ⇌ 3-(4-hydroxyphenyl)pyruvate + L-glutamate in the intracellular. L-tyrosine:2-oxoglutarate aminotransferase (EC 2.6.1.1, 2.6.1.5, 2.6.1.57, 2.6.1.9), no gene assigned.